119857.297 (emmamglass/PATHGENN): Purine metabolism
Organism: Francisella tularensis subsp. holarctica
67 reactions and 57 genes.
The model file names no subsystems; reactions are grouped by the subsystem or pathway that their identifiers have in BiGG, VMH, KEGG or MetaCyc, so a group may be only a fragment of its pathway.
The model names genes by KEGG entries, such as fth:FTH_0284. These are probably homologs, not this organism's own genes.

1. Gtp Diphosphokinase, EC 2.7.6.5
   GTP + ATP <-> Guanosine 5'-triphosphate,3'-diphosphate + AMP + 2 H+  (cytosol)
   Genes: fth:FTH_0284 or ftl:FTL_1413

2. Guanosine-5'-Triphosphate,3'-Diphosphate Pyrophosphatase, EC 3.6.1.11, 3.6.1.40
   H2O + Guanosine 5'-triphosphate,3'-diphosphate -> Phosphate + H+ + Guanosine 3',5'-bis(diphosphate)  (cytosol)
   Genes: fth:FTH_0613 or tid:Thein_0147

3. Guanosine-3',5'-bis(diphosphate) 3'-pyrophosphohydrolase, EC 3.1.7.2
   Guanosine 3',5'-bis(diphosphate) + H2O -> PPi + GDP  (cytosol)
   Genes: ftl:FTL_1413

4. Sulfate Adenylyltransferase, EC 2.7.7.4
   APS + PPi -> Sulfate + ATP  (cytosol)
   Genes: bja:bll1475 or brk:CWS35_01960 or ftl:FTL_1035 or ftl:FTL_1034 or arn:CGK93_17580 or gbm:Gbem_1629 or hna:Hneap_1498 or pmob:HG718_01310

5. Adenylylsulfate Kinase, EC 2.7.1.25
   ATP + APS <-> 3-phosphoadenylylsulfate + ADP + H+  (cytosol)
   Genes: bja:bll1475 or brk:CWS35_01960 or ftl:FTL_1036 or pmob:HG718_01310

6. APS:ATP adenylyltransferase, EC 2.7.7.53
   ATP + APS -> AppppA + Sulfate + H+  (cytosol)
   Genes: tlt:OCC_09334

7. Bis(5'-Nucleosyl)-Tetraphosphatase (Symmetrical), EC 3.6.1.41
   H2O + AppppA <-> 2 ADP  (cytosol)
   Genes: ftl:FTL_1594

8. P1,P4-Bis(5'-Adenosyl)-Tetraphosphate Adenylohydrolase, EC 3.6.1.17, 3.6.1.61
   H2O + AppppA <-> ATP + AMP + H+  (cytosol)
   Genes: bdc:DOE51_10590

9. ADP:ATP adenylyltransferase, EC 2.7.7.53
   ATP + ADP -> Phosphate + H+ + AppppA  (cytosol)
   Genes: tlt:OCC_09334

10. GTP diphosphohydrolase (diphosphate-forming), EC 3.6.1.19, 3.6.1.8
   H2O + GTP -> PPi + 2 H+ + GMP  (cytosol)
   Genes: pbq:C3V37_07720 or ftw:FTW_0367 or cst:CLOST_0588

11. Guanylate Kinase, EC 2.7.4.8
   ATP + H+ + GMP <-> ADP + GDP  (cytosol)
   Genes: fth:FTH_1353

12. Atp:Damp Phosphotransferase, EC 2.7.4.11, 2.7.4.3
   dAMP + ATP + H+ <-> dADP + ADP  (cytosol)
   Genes: hbu:Hbut_1324 or ftl:FTL_0795

13. Dadp Phosphotransferase, EC 2.7.4.6
   ATP + dADP <-> dATP + ADP  (cytosol)
   Genes: ftl:FTL_1310

14. dATP:pyruvate 2-O-phosphotransferase, EC 2.7.1.40
   Phosphoenolpyruvate + H+ + dADP <-> Pyruvate + dATP  (cytosol)
   Genes: fth:FTH_1123

15. GTP:pyruvate 2-O-phosphotransferase, EC 2.7.1.40
   GDP + Phosphoenolpyruvate + H+ <-> Pyruvate + GTP  (cytosol)
   Genes: fth:FTH_1123

16. dATP:pyruvate O2-phosphotransferase, EC 2.7.1.40
   Phosphoenolpyruvate + H+ + dGDP <-> Pyruvate + dGTP  (cytosol)
   Genes: fth:FTH_1123

17. 2'-Deoxyguanosine 5'-triphosphate diphosphohydrolase, EC 3.6.1.-, 3.6.1.19
   dGTP + H2O -> dGMP + PPi + 2 H+  (cytosol)
   Genes: pbq:C3V37_07720 or ftw:FTW_0367 or cst:CLOST_0588

18. Dgmp Phosphotransferase, EC 2.7.4.12, 2.7.4.8
   ATP + H+ + dGMP <-> dGDP + ADP  (cytosol)
   Genes: fth:FTH_1353

19. Dgdp Phosphotransferase, EC 2.7.4.6
   ATP + dGDP <-> ADP + dGTP  (cytosol)
   Genes: ftl:FTL_1310

20. dGTP triphosphohydrolase, EC 3.1.5.1
   H2O + dGTP <-> Deoxyguanosine + Triphosphate + H+  (cytosol)
   Genes: ftl:FTL_1503

21. 2'-Deoxyguanosine 5'-diphosphate:oxidized-thioredoxin, EC 1.17.4.1
   GDP + trdrd <-> H2O + dGDP + trdox  (cytosol)
   Genes: ftl:FTL_0986 or wpi:WP0020

22. 2'-Deoxyadenosine 5'-diphosphate:oxidized-thioredoxin, EC 1.17.4.1
   ADP + trdrd <-> H2O + dADP + trdox  (cytosol)
   Genes: ftl:FTL_0986 or wpi:WP0020

23. Adenylokinase, EC 2.7.4.3
   ATP + AMP + H+ <-> 2 ADP  (cytosol)
   Genes: hbu:Hbut_1324 or ftl:FTL_0795

24. 3.6.4.9-RXN, EC 3.6.1.15, 3.6.1.3, 3.6.1.5
   H2O + ATP -> ADP + Phosphate + H+  (cytosol)
   Genes: cthd:CDO33_13800 or aaxa:NCTC10138_00241 or cpas:Clopa_3989 or ges:VT84_08615 or cfm:BJL90_02685 or bof:FQV39_29755

25. Amp Phosphoribohydrolase, EC 3.2.2.4
   H2O + AMP <-> alpha-D-Ribose 5-phosphate + Adenine  (cytosol)
   Genes: prr:AT705_21860

26. Adenine aminohydrolase, EC 3.5.4.2
   H2O + H+ + Adenine <-> HYXN + NH3  (cytosol)
   Genes: ftc:DA46_1503

27. Hypoxanthine Phosphoribosyltransferase, EC 2.4.2.8
   PRPP + HYXN -> PPi + H+ + IMP  (cytosol)
   Genes: ftu:FTT_0205

28. ADENYLOSUCCINATE-SYNTHASE-RXN, EC 6.3.4.4
   GTP + L-Aspartate + IMP -> Adenylosuccinate + Phosphate + GDP + 2 H+  (cytosol)
   Genes: ftw:FTW_1884

29. 6-N-(1,2-dicarboxyethyl)AMP AMP-lyase, EC 4.3.2.2
   Adenylosuccinate <-> AMP + Fumarate  (cytosol)
   Genes: ftl:FTL_1850

30. 6-N-(1,2-Dicarboxyethyl)Amp Amp-Lyase, EC 4.3.2.2
   SAICAR <-> Fumarate + AICAR  (cytosol)
   Genes: ftl:FTL_1850

31. 10-Formyltetrahydrofolate:5'-phosphoribosyl-5-amino-4-, EC 2.1.2.3
   AICAR + 10-Formyltetrahydrofolate <-> FAICAR + Tetrahydrofolate  (cytosol)
   Genes: ftl:FTL_1929

32. Phosphoribosylglycinamide Formyltransferase, EC 2.1.2.2
   10-Formyltetrahydrofolate + GAR <-> H+ + Tetrahydrofolate + N-Formyl-GAR  (cytosol)
   Genes: ftl:FTL_0092 or ftl:FTL_0397

33. Phosphoribosylformylglycinamidine Synthase, EC 6.3.5.3
   H2O + ATP + L-Glutamine + N-Formyl-GAR -> ADP + Phosphate + L-Glutamate + H+ + 5'-Phosphoribosylformylglycinamidine  (cytosol)
   Genes: fth:FTH_1789

34. Phosphoribosylformylglycinamidine Cyclo-Ligase, EC 6.3.3.1
   5'-Phosphoribosylformylglycinamidine + ATP <-> AIR + ADP + Phosphate + H+  (cytosol)
   Genes: ftl:FTL_0395

35. 5-Amino-1-(5-Phospho-D-Ribosyl)Imidazole:Carbon-Dioxide Ligase (Adp-Forming), EC 6.3.4.18
   ATP + H2CO3 + AIR -> 5-phosphoribosyl-5-carboxyaminoimidazole + ADP + Phosphate + 2 H+  (cytosol)
   Genes: ftl:FTL_0399

36. IMP 1,2-hydrolase (decyclizing), EC 2.1.2.3, 3.5.4.10
   FAICAR -> H2O + IMP  (cytosol)
   Genes: ftl:FTL_1929

37. IMP dehydrogenase, EC 1.1.1.205
   H2O + NAD + IMP <-> NADH + H+ + XMP  (cytosol)
   Genes: ftl:FTL_1478

38. Gmp Synthetase, EC 6.3.4.1, 6.3.5.2
   XMP + ATP + NH3 -> GMP + PPi + AMP + 3 H+  (cytosol)
   Genes: fth:FTH_1046 or ftu:FTT_0909

39. GMP synthase, EC 6.3.5.2
   H2O + ATP + L-Glutamine + XMP -> PPi + AMP + L-Glutamate + 3 H+ + GMP  (cytosol)
   Genes: fth:FTH_1046 or ftu:FTT_0909

40. Inosine:Phosphate Alpha-D-Ribosyltransferase, EC 2.4.2.1, 2.4.2.15
   HYXN + Ribose 1-phosphate -> Phosphate + Inosine  (cytosol)
   Genes: ftw:FTW_1473

41. Adenosine Deaminase, EC 3.5.4.4
   Adenosine + H2O + H+ <-> Inosine + NH3  (cytosol)
   Genes: ftn:FTN_0695 or fts:F92_07740 or ftu:FTT_0939c

42. Deoxyinosine:orthophosphate ribosyltransferase, EC 2.4.2.1, 2.4.2.4
   HYXN + deoxyribose-1-phosphate -> Phosphate + Deoxyinosine  (cytosol)
   Genes: ftw:FTW_1473

43. Deoxyadenosine Aminohydrolase, EC 3.5.4.4
   Deoxyadenosine + H2O + H+ <-> Deoxyinosine + NH3  (cytosol)
   Genes: ftn:FTN_0695 or fts:F92_07740 or ftu:FTT_0939c

44. ADENPRIBOSYLTRAN-RXN, EC 2.4.2.7, 2.4.2.8
   PRPP + Adenine -> PPi + AMP + H+  (cytosol)
   Genes: ftu:FTT_0205 or ftl:FTL_1782 or syf:Synpcc7942_2454

45. Purine Nucleoside Phosphorylase, EC 2.4.2.1
   Phosphate + Adenosine <-> Adenine + Ribose 1-phosphate  (cytosol)
   Genes: ftw:FTW_1473

46. Deoxyadenosine:orthophosphate ribosyltransferase, EC 2.4.2.1
   Adenine + deoxyribose-1-phosphate -> Phosphate + Deoxyadenosine  (cytosol)
   Genes: ftw:FTW_1473

47. Xanthosine:Orthophosphate Ribosyltransferase, EC 2.4.2.-, 2.4.2.1
   XAN + Ribose 1-phosphate -> Xanthosine + Phosphate  (cytosol)
   Genes: ftw:FTW_1473

48. Purine Nucleoside Phosphorylase, EC 2.4.2.1, 2.4.2.15
   Guanine + Ribose 1-phosphate -> Guanosine + Phosphate  (cytosol)
   Genes: ftw:FTW_1473

49. Adenylate Cyclase, Nucleus, EC 4.6.1.1
   ATP -> cAMP + PPi + H+  (cytosol)
   Genes: bof:FQV39_14950

50. Guanylate Cyclase, Nucleus, EC 4.6.1.1, 4.6.1.2
   GTP -> cGMP + PPi + H+  (cytosol)
   Genes: bof:FQV39_14950

51. ATP:IDP phosphotransferase, EC 2.7.4.6
   IDP + ATP <-> ADP + ITP  (cytosol)
   Genes: ftl:FTL_1310

52. Inosine 5'-triphosphate pyrophosphohydrolase, EC 3.6.1.-, 3.6.1.19, 3.6.1.8
   ITP + H2O -> IMP + PPi + 2 H+  (cytosol)
   Genes: pbq:C3V37_07720 or ftw:FTW_0367 or cst:CLOST_0588

53. ATP:ADP phosphatransferase
   ->
   Genes: ftl:FTL_1310 Closed in the default model.

54. Gdp Phosphotransferase, EC 2.7.4.6
   ATP + GDP <-> ADP + GTP  (cytosol)
   Genes: ftl:FTL_1310

55. Atp:Didp Phosphotransferase, EC 2.7.4.6
   dIDP + ATP <-> dITP + ADP  (cytosol)
   Genes: ftl:FTL_1310

56. 2'-Deoxyinosine-5'-triphosphate pyrophosphohydrolase, EC 3.6.1.-, 3.6.1.19
   dITP + H2O -> dIMP + PPi + 2 H+  (cytosol)
   Genes: pbq:C3V37_07720 or ftw:FTW_0367 or cst:CLOST_0588

57. Diphosphate 5-Phospho-Alpha-D-Ribosyltransferase, EC 2.4.2.22, 2.4.2.7, 2.4.2.8
   PRPP + Guanine -> PPi + H+ + GMP  (cytosol)
   Genes: ftu:FTT_0205 or ftl:FTL_1782 or syf:Synpcc7942_2454

58. Xmp:Pyrophosphate Phosphoribosyltransferase, EC 2.4.2.22, 2.4.2.8
   XAN + PRPP -> PPi + H+ + XMP  (cytosol)
   Genes: ftu:FTT_0205

59. Glutamine Ribosylpyrophosphate 5-Phosphate Amidotransferase, EC 2.4.2.14
   H2O + L-Glutamine + PRPP -> 5-Phosphoribosylamine + PPi + L-Glutamate + H+  (cytosol)
   Genes: fth:FTH_1790

60. Phosphoribosylglycinamide Synthetase, EC 6.3.4.13
   ATP + Glycine + 5-Phosphoribosylamine -> ADP + Phosphate + H+ + GAR  (cytosol)
   Genes: ftl:FTL_0396

61. Phosphoribosylaminoimidazole-Succinocarboxamide Synthetase, EC 6.3.2.6
   5'-Phosphoribosyl-4-carboxy-5-aminoimidazole + ATP + L-Aspartate -> SAICAR + ADP + Phosphate + 2 H+  (cytosol)
   Genes: ftl:FTL_0396

62. P1,P4-Bis(5'-nucleosyl)-tetraphosphate nucleotidohydrolase, EC 3.6.1.17
   XppppX + H2O -> H+ + XMP + XTP  (cytosol)
   Genes: bdc:DOE51_10590

63. XTP pyrophosphohydrolase, EC 3.6.1.-, 3.6.1.19, 3.6.1.66
   XTP + H2O -> PPi + 2 H+ + XMP  (cytosol)
   Genes: pbq:C3V37_07720 or ftw:FTW_0367 or cst:CLOST_0588

64. Bis(5'-Nucleosyl)-Tetraphosphatase (Asymmetrical), EC 3.6.1.17
   GppppG + H2O -> GTP + H+ + GMP  (cytosol)
   Genes: bdc:DOE51_10590

65. 5-carboxyamino-1-(5-phospho-D-ribosyl)imidazole carboxymutase, EC 5.4.99.18
   5'-Phosphoribosyl-4-carboxy-5-aminoimidazole -> 5-phosphoribosyl-5-carboxyaminoimidazole + H+  (cytosol)
   Genes: ftl:FTL_0398

66. Deoxyguanosine:orthophosphate ribosyltransferase, EC 2.4.2.1, 2.4.2.4
   Guanine + deoxyribose-1-phosphate -> Phosphate + Deoxyguanosine  (cytosol)
   Genes: ftw:FTW_1473

67. 1-(5'-Phosphoribosyl)-5-Amino-4-Imidazolecarboxamide:Pyrophosphate Phosphoribosyltransferase, EC 2.4.2.7
   5-Amino-4-imidazolecarboxyamide + PRPP -> AICAR + PPi + H+  (cytosol)
   Genes: ftl:FTL_1782 or syf:Synpcc7942_2454

Genes: fth:FTH_1046, ftu:FTT_0909, fth:FTH_0284, ftl:FTL_1413, bja:bll1475, brk:CWS35_01960, ftl:FTL_1035, ftl:FTL_1034, arn:CGK93_17580, gbm:Gbem_1629, hna:Hneap_1498, pmob:HG718_01310, ftl:FTL_1036, ftl:FTL_0395, tlt:OCC_09334, pbq:C3V37_07720, ftw:FTW_0367, cst:CLOST_0588, hbu:Hbut_1324, ftl:FTL_0795, cthd:CDO33_13800, aaxa:NCTC10138_00241, cpas:Clopa_3989, ges:VT84_08615, cfm:BJL90_02685, bof:FQV39_29755, fth:FTH_1353, ftc:DA46_1503, ftl:FTL_1594, prr:AT705_21860, ftl:FTL_1503, fth:FTH_0613, tid:Thein_0147, bof:FQV39_14950, ftl:FTL_1310, ftn:FTN_0695, fts:F92_07740, ftu:FTT_0939c, ftl:FTL_0092, ftl:FTL_0397, ftu:FTT_0205, ftl:FTL_1782, syf:Synpcc7942_2454, fth:FTH_1790, ftl:FTL_0396, ftw:FTW_1884, ftl:FTL_1478, bdc:DOE51_10590, ftl:FTL_0398, ftl:FTL_0986, wpi:WP0020, ftl:FTL_1929, fth:FTH_1123, ftl:FTL_1850, ftw:FTW_1473, fth:FTH_1789, ftl:FTL_0399